Nitrogen metabolism in Aspergillus niger
Subsystem of all_models_refined (auz107/DS_Lab), a genome-scale metabolic model of Aspergillus niger. It holds 7 reactions.

reaction | equation | compartment | EC | gene rule | PMID
Nitrate reductase (niaD) | Nitrate + NADPH -> H2O + Nitrite + NADP(+) | several | - | - | -
Nitrite reductase | Nitrite + 3 NADPH -> H2O + 3 NADP(+) + Ammonium hydroxide | several | - | - | -
Non enzymatic reaction | Ammonium hydroxide <-> H2O + NH3 | several | - | - | -
Urea carboxylase | ATP + CO2 + H2O + Urea <-> ADP + Orthophosphate + Urea-1-carboxylate | several | - | - | -
Allophanate hydrolase | Urea-1-carboxylate -> 2 CO2 + 2 NH3 | several | - | - | -
Nitrilase | 3-Indoleacetonitrile -> Indoleacetate + NH3 | several | - | - | -
Urease | H2O + Urea -> CO2 + 2 NH3 | several | - | - | -